Transport in an organism or community that the file does not name
Subsystem of PS_utrecht_gapfilled_RCH2-glucose (NJPBioInfoProjects/bf768_final_project_psimiae_database), a genome-scale metabolic model of an organism or community that the file does not name. It holds 30 reactions and 45 genes.
The model file names no subsystems; reactions are grouped by the subsystem or pathway that their identifiers have in BiGG, VMH, KEGG or MetaCyc, so a group may be only a fragment of its pathway.

reaction | equation | compartment | EC | gene rule | PMID
nitrite transport in via proton symport, reversible | H+ [extracellular space] + Nitrite [extracellular space] <=> H+ [cytosol] + Nitrite [cytosol] | several | - | PS417_15725 | -
phosphate-transporting ATPase | H2O [cytosol] + ATP [cytosol] + Phosphate [extracellular space] => ADP [cytosol] + 2 Phosphate [cytosol] + H+ [cytosol] | several | 7.3.2.1, 3.6.3.27 | PS417_17775 and PS417_19150 and PS417_04375 and PS417_27480 and PS417_13100 and PS417_14135 and PS417_07545 and PS417_27900 and PS417_08080 and PS417_24265 and PS417_04105 and PS417_08380 and PS417_17490 and PS417_16240 and PS417_02675 and PS417_16750 and PS417_26325 and PS417_12700 and PS417_16235 and PS417_17985 and PS417_14415 and PS417_06595 and PS417_20635 and PS417_19075 | -
nitrate transport in via proton symport | H+ [extracellular space] + Nitrate [extracellular space] => H+ [cytosol] + Nitrate [cytosol] | several | - | PS417_15725 | -
D-glucose transport via PEP:Pyr PTS | D-Glucose [extracellular space] + Phosphoenolpyruvate [cytosol] => D-glucose-6-phosphate [cytosol] + Pyruvate [cytosol] | several | - | - | -
4-Hydroxybenzoate transport via proton symport | H+ [extracellular space] + 4-Hydroxybenzoate [extracellular space] <=> H+ [cytosol] + 4-Hydroxybenzoate [cytosol] | several | - | PS417_06695 | -
L-methionine R-oxide transport via ABC system | H2O [cytosol] + ATP [cytosol] + L-methionine R-oxide [extracellular space] => ADP [cytosol] + Phosphate [cytosol] + H+ [cytosol] + L-methionine R-oxide [cytosol] | several | - | PS417_01005 and PS417_00350 and PS417_01070 | -
nonpolar-amino-acid-transporting ATPase | H2O [cytosol] + ATP [cytosol] + L-Methionine [extracellular space] => ADP [cytosol] + Phosphate [cytosol] + L-Methionine [cytosol] + H+ [cytosol] | several | 3.6.3.22 | (PS417_01005 and PS417_00350 and PS417_01070) or (PS417_25300 and PS417_00360 and PS417_08075) | -
Hexadecanoate transport via proton symport | H+ [extracellular space] + Palmitate [extracellular space] <=> H+ [cytosol] + Palmitate [cytosol] | several | - | PS417_19995 | -
D-methionine transport via ABC system | H2O [cytosol] + ATP [cytosol] + D-Methionine [extracellular space] => ADP [cytosol] + Phosphate [cytosol] + H+ [cytosol] + D-Methionine [cytosol] | several | 7.4.2.j | PS417_01005 and PS417_00350 and PS417_01070 | -
putrescine transport via ABC system | H2O [cytosol] + ATP [cytosol] + Putrescine [extracellular space] => ADP [cytosol] + Phosphate [cytosol] + H+ [cytosol] + Putrescine [cytosol] | several | 3.6.3.31 | PS417_25760 and PS417_09340 | -
Mg2+-importing ATPase | H2O [cytosol] + ATP [cytosol] + Mg [extracellular space] => ADP [cytosol] + Phosphate [cytosol] + H+ [cytosol] + Mg [cytosol] | several | 3.6.3.2 | - | -
Arsenate transporter | Arsenate [cytosol] => Arsenate [extracellular space] | several | - | PS417_14170 | -
Tetradecanoate transport via proton symport | H+ [extracellular space] + Myristic acid [extracellular space] <=> H+ [cytosol] + Myristic acid [cytosol] | several | - | PS417_19995 | -
phosphonate-transporting ATPase | H2O [cytosol] + ATP [cytosol] + Phosphonate [extracellular space] => ADP [cytosol] + Phosphate [cytosol] + H+ [cytosol] + Phosphonate [cytosol] | several | 7.3.2.2, 3.6.3.28 | PS417_26935 | -
L-methionine S-oxide transport via ABC system | H2O [cytosol] + ATP [cytosol] + L-Methionine S-oxide [extracellular space] => ADP [cytosol] + Phosphate [cytosol] + H+ [cytosol] + L-Methionine S-oxide [cytosol] | several | - | PS417_01005 and PS417_00350 and PS417_01070 | -
ABC-type manganese permease complex | H2O [cytosol] + ATP [cytosol] + Mn2+ [extracellular space] => ADP [cytosol] + Phosphate [cytosol] + Mn2+ [cytosol] + H+ [cytosol] | several | 3.6.3.35 | PS417_28310 and PS417_09380 | -
ATP phosphohydrolase (polar-amino-acid-importing) | H2O [cytosol] + ATP [cytosol] + L-Glutamine [extracellular space] => ADP [cytosol] + Phosphate [cytosol] + L-Glutamine [cytosol] + H+ [cytosol] | several | 3.6.3.21, 7.4.2.1 | (PS417_26115 and PS417_01025 and PS417_15490 and PS417_04915) or PS417_01030 | -
nonpolar-amino-acid-transporting ATPase | H2O [cytosol] + ATP [cytosol] + L-Valine [extracellular space] => ADP [cytosol] + Phosphate [cytosol] + H+ [cytosol] + L-Valine [cytosol] | several | 3.6.3.22 | PS417_16775 | -
Octadecanoate transport via proton symport | H+ [extracellular space] + ocdca [extracellular space] <=> H+ [cytosol] + ocdca [cytosol] | several | - | PS417_19995 | -
L-lysine transport out via proton antiport reversible | L-Lysine [cytosol] + H+ [extracellular space] <=> L-Lysine [extracellular space] + H+ [cytosol] | several | - | - | -
folate transport via proton simport | Folate [extracellular space] + H+ [extracellular space] <=> Folate [cytosol] + H+ [cytosol] | several | - | - | -
Pyridoxal transport | Pyridoxal [extracellular space] <=> Pyridoxal [cytosol] | several | - | - | -
Heme transport via ABC system | ATP [cytosol] + H2O [cytosol] + Heme [extracellular space] <=> Heme [cytosol] + H+ [cytosol] + ADP [cytosol] + Phosphate [cytosol] | several | - | - | -
THRt2 | L-Threonine [extracellular space] + H+ [extracellular space] <=> L-Threonine [cytosol] + H+ [cytosol] | several | - | - | -
riboflavin transport in via proton symport | Riboflavin [extracellular space] + H+ [extracellular space] <=> H+ [cytosol] + Riboflavin [cytosol] | several | - | - | -
sulfate transport in via proton symport | Sulfate [extracellular space] + H+ [extracellular space] => Sulfate [cytosol] + H+ [cytosol] | several | 2.A.53.-.- | - | -
zinc transport via ABC system | H2O [cytosol] + Zn2+ [extracellular space] + ATP [cytosol] => Zn2+ [cytosol] + Phosphate [cytosol] + ADP [cytosol] + H+ [cytosol] | several | 3.A.1.15.-, 7.2.2.s | - | -
Copper transport via ABC system | ATP [cytosol] + Cu2+ [extracellular space] + H2O [cytosol] => H+ [cytosol] + Cu2+ [cytosol] + Phosphate [cytosol] + ADP [cytosol] | several | - | - | -
cytochrome-bd reductase (ubiquinol: 2 protons) | Ubiquinol-8 [cytosol] + cytochrome-bd-ox [cytosol] => Ubiquinone-8 [cytosol] + cytochrome-bd-red [cytosol] + 2 H+ [extracellular space] | several | - | - | -
cytochrome-bd oxidase (2 protons translocated) | cytochrome-bd-red [cytosol] + 0.5 O2 [cytosol] + 4 H+ [cytosol] => H2O [cytosol] + 2 H+ [extracellular space] + cytochrome-bd-ox [cytosol] | several | - | - | -